Pathway: Nucleotide metabolism - Stackebrandtia nassauensis
KEGG pathway sna01232
Organism: Stackebrandtia nassauensis (Prokaryotes > Bacteria > Actinomycetota > Stackebrandtia)
Derived from the reference map by orthology, which does not show that the pathway is active here.
Class: Pathway map

Deoxyribonucleotide biosynthesis, ADP/GDP/CDP/UDP => dATP/dGTP/dCTP/dUTP (module M00053, complete in this genome)
1. ADP => dADP. dADP + Thioredoxin disulfide + H2O <=> Thioredoxin + ADP (R02017, EC 1.17.4.1). Catalysed by ribonucleoside-diphosphate reductase alpha chain: Snas_4560, Snas_5566; ribonucleoside-diphosphate reductase beta chain: Snas_5565.
2. dADP <=> dATP. ATP + dADP <=> ADP + dATP (R01137, EC 2.7.4.6). Catalysed by nucleoside-diphosphate kinase: Snas_0684.
3. New starting compound: GDP => dGDP. dGDP + Thioredoxin disulfide + H2O <=> GDP + Thioredoxin (R02019, EC 1.17.4.1). Catalysed by ribonucleoside-diphosphate reductase alpha chain: Snas_4560, Snas_5566; ribonucleoside-diphosphate reductase beta chain: Snas_5565.
4. dGDP <=> dGTP. ATP + dGDP <=> ADP + dGTP (R01857, EC 2.7.4.6). Catalysed by nucleoside-diphosphate kinase: Snas_0684.
5. New starting compound: CDP => dCDP. dCDP + Thioredoxin disulfide + H2O <=> Thioredoxin + CDP (R02024, EC 1.17.4.1). Catalysed by ribonucleoside-diphosphate reductase alpha chain: Snas_4560, Snas_5566; ribonucleoside-diphosphate reductase beta chain: Snas_5565.
6. dCDP <=> dCTP. ATP + dCDP <=> ADP + dCTP (R02326, EC 2.7.4.6). Catalysed by nucleoside-diphosphate kinase: Snas_0684.
7. New starting compound: UDP <=> dUDP. dUDP + Thioredoxin disulfide + H2O <=> Thioredoxin + UDP (R02018, EC 1.17.4.1). Catalysed by ribonucleoside-diphosphate reductase alpha chain: Snas_4560, Snas_5566; ribonucleoside-diphosphate reductase beta chain: Snas_5565.
8. dUDP <=> dUTP. ATP + dUDP <=> ADP + dUTP (R02331, EC 2.7.4.6). Catalysed by nucleoside-diphosphate kinase: Snas_0684.

Pyrimidine deoxyribonucleotide biosynthesis, UDP => dTTP (module M00938, complete in this genome)
1. UDP <=> dUDP. Reaction R02018 (Snas_4560, Snas_5566, Snas_5565), as in step 7 of module M00053.
2. dUDP <=> dUTP. Reaction R02331 (Snas_0684), as in step 8 of module M00053.
3. dUTP => dUMP. dUTP + H2O <=> dUMP + Diphosphate (R02100, EC 3.6.1.23). Catalysed by dUTP diphosphatase: Snas_4532.
4. dUMP => dTMP. 5,10-Methylenetetrahydrofolate + dUMP + NADPH + H+ <=> Tetrahydrofolate + dTMP + NADP+ (R06613, EC 2.1.1.148). Catalysed by thymidylate synthase (FAD): Snas_4274.
5. dTMP => dTDP. ATP + dTMP <=> ADP + dTDP (R02094, EC 2.7.4.9). Catalysed by dTMP kinase: Snas_0844, Snas_2353.
6. dTDP <=> dTTP. ATP + dTDP <=> ADP + dTTP (R02093, EC 2.7.4.6). Catalysed by nucleoside-diphosphate kinase: Snas_0684.

Guanine ribonucleotide biosynthesis, IMP => GDP,GTP (module M00050, complete in this genome)
1. IMP => Xanthosine 5'-phosphate. IMP + NAD+ + H2O <=> Xanthosine 5'-phosphate + NADH + H+ (R01130, EC 1.1.1.205). Catalysed by IMP dehydrogenase: Snas_1091, Snas_1092.
2. Xanthosine 5'-phosphate => GMP. ATP + Xanthosine 5'-phosphate + Ammonia <=> AMP + Diphosphate + GMP (R01230, EC 6.3.5.2). Catalysed by GMP synthase (glutamine-hydrolysing): Snas_1096, Snas_4466. Alternatively: ATP + Xanthosine 5'-phosphate + L-Glutamine + H2O <=> AMP + Diphosphate + GMP + L-Glutamate (R01231, EC 6.3.5.2). Catalysed by GMP synthase (glutamine-hydrolysing): Snas_1096, Snas_4466.
3. GMP <=> GDP. ATP + GMP <=> ADP + GDP (R00332, EC 2.7.4.8). Catalysed by guanylate kinase: Snas_3157.
4. GDP <=> GTP. ATP + GDP <=> ADP + GTP (R00330, EC 2.7.4.6). Catalysed by nucleoside-diphosphate kinase: Snas_0684.

Pyrimidine ribonucleotide biosynthesis, UMP => UDP/UTP,CDP/CTP (module M00052, complete in this genome)
1. UMP <=> UDP. ATP + UMP <=> ADP + UDP (R00158, EC 2.7.4.22). Catalysed by uridylate kinase: Snas_2200.
2. UDP <=> UTP. ATP + UDP <=> ADP + UTP (R00156, EC 2.7.4.6). Catalysed by nucleoside-diphosphate kinase: Snas_0684.
3. UTP => CTP. ATP + UTP + Ammonia <=> ADP + Orthophosphate + CTP (R00571, EC 6.3.4.2). Catalysed by CTP synthase: Snas_4432. Alternatively: ATP + UTP + L-Glutamine + H2O <=> ADP + Orthophosphate + CTP + L-Glutamate (R00573, EC 6.3.4.2). Catalysed by CTP synthase: Snas_4432.
4. CTP <=> CDP. ATP + CDP <=> ADP + CTP (R00570, EC 2.7.4.6). Catalysed by nucleoside-diphosphate kinase: Snas_0684.

Adenine ribonucleotide biosynthesis, IMP => ADP,ATP (module M00049, complete in this genome)
1. IMP => N6-(1,2-Dicarboxyethyl)-AMP. GTP + IMP + L-Aspartate <=> GDP + Orthophosphate + N6-(1,2-Dicarboxyethyl)-AMP (R01135, EC 6.3.4.4). Catalysed by adenylosuccinate synthase: Snas_0367.
2. N6-(1,2-Dicarboxyethyl)-AMP => AMP. N6-(1,2-Dicarboxyethyl)-AMP <=> Fumarate + AMP (R01083, EC 4.3.2.2). Catalysed by adenylosuccinate lyase: Snas_6408.
3. AMP <=> ADP. ATP + AMP <=> 2 ADP (R00127, EC 2.7.4.3). Catalysed by adenylate kinase: Snas_1207.
4. ADP <=> ATP. ATP + NDP <=> ADP + Nucleoside triphosphate (R00331, EC 2.7.4.6). Catalysed by nucleoside-diphosphate kinase: Snas_0684.

Adenine ribonucleotide degradation, AMP => Urate (module M00958, partly present)
1. AMP => IMP. Reaction R00181. No gene is listed for this step.
2. IMP => Inosine. IMP + H2O <=> Inosine + Orthophosphate (R01126, EC 3.1.3.5). Catalysed by 5'-nucleotidase: Snas_4270, Snas_4841, Snas_4846; 5'-nucleotidase: Snas_6302.
3. From the substrate of step 1: AMP => Adenosine. AMP + H2O <=> Adenosine + Orthophosphate (R00183, EC 3.1.3.5). Catalysed by 5'-nucleotidase: Snas_4270, Snas_4841, Snas_4846; 5'-nucleotidase: Snas_6302.
4. Adenosine => Inosine. Adenosine + H2O <=> Inosine + Ammonia (R01560, EC 3.5.4.4). Catalysed by adenosine deaminase: Snas_1362, Snas_4085.
5. Inosine <=> Hypoxanthine. Inosine + Orthophosphate <=> Hypoxanthine + alpha-D-Ribose 1-phosphate (R01863, EC 2.4.2.1). Catalysed by purine-nucleoside phosphorylase: Snas_6136.
6. Hypoxanthine => Xanthine. Reaction R01768 or R01769. No gene is listed for this step.
7. Xanthine => Urate. Reaction R02103 or R02107. No gene is listed for this step.

Guanine ribonucleotide degradation, GMP => Urate (module M00959, partly present)
1. GMP => Guanosine. GMP + H2O <=> Guanosine + Orthophosphate (R01227, EC 3.1.3.5). Catalysed by 5'-nucleotidase: Snas_4270, Snas_4841, Snas_4846; 5'-nucleotidase: Snas_6302.
2. Guanosine <=> Guanine. Guanosine + Orthophosphate <=> Guanine + alpha-D-Ribose 1-phosphate (R02147, EC 2.4.2.1). Catalysed by purine-nucleoside phosphorylase: Snas_6136.
3. Guanine => Xanthine. Reaction R01676. No gene is listed for this step.
4. Xanthine => Urate. Reaction R02103 or R02107. No gene is listed for this step.

Further reactions
- AMP => Adenine. AMP + H2O <=> Adenine + D-Ribose 5-phosphate (R00182, EC 3.2.2.4). Catalysed by AMP nucleosidase: Snas_3407.
- Adenine <=> AMP. AMP + Diphosphate <=> Adenine + 5-Phospho-alpha-D-ribose 1-diphosphate (R00190, EC 2.4.2.7). Catalysed by adenine phosphoribosyltransferase: Snas_1478, Snas_6228.
- Hypoxanthine => IMP. IMP + Diphosphate <=> Hypoxanthine + 5-Phospho-alpha-D-ribose 1-diphosphate (R01132, EC 2.4.2.8). Catalysed by hypoxanthine phosphoribosyltransferase: Snas_0834.
- GMP => IMP. IMP + Ammonia + NADP+ <=> GMP + NADPH + H+ (R01134, EC 1.7.1.7). Catalysed by GMP reductase: Snas_0780.
- dGMP => Deoxyguanosine. dGMP + H2O <=> Deoxyguanosine + Orthophosphate (R01968, EC 3.1.3.5). Catalysed by 5'-nucleotidase: Snas_4270, Snas_4841, Snas_4846; 5'-nucleotidase: Snas_6302.
- Deoxyguanosine <=> Guanine. Deoxyguanosine + Orthophosphate <=> Guanine + 2-Deoxy-D-ribose 1-phosphate (R01969, EC 2.4.2.1). Catalysed by purine-nucleoside phosphorylase: Snas_6136.
- Guanine => GMP. GMP + Diphosphate <=> Guanine + 5-Phospho-alpha-D-ribose 1-diphosphate (R01229, EC 2.4.2.8). Catalysed by hypoxanthine phosphoribosyltransferase: Snas_0834.
- dGMP <=> dGDP. ATP + dGMP <=> ADP + dGDP (R02090, EC 2.7.4.8). Catalysed by guanylate kinase: Snas_3157.
- Uracil => UMP. UMP + Diphosphate <=> Uracil + 5-Phospho-alpha-D-ribose 1-diphosphate (R00966, EC 2.4.2.9). Catalysed by uracil phosphoribosyltransferase: Snas_0744; pyrimidine operon attenuation protein / uracil phosphoribosyltransferase: Snas_3149.
- UMP => Uridine. UMP + H2O <=> Uridine + Orthophosphate (R00963, EC 3.1.3.5). Catalysed by 5'-nucleotidase: Snas_4270, Snas_4841, Snas_4846; 5'-nucleotidase: Snas_6302.
- Uridine => UMP. ATP + Uridine <=> ADP + UMP (R00964, EC 2.7.1.48). Catalysed by uridine kinase: Snas_2709.
- Uridine => UMP. GTP + Uridine <=> GDP + UMP (R00968, EC 2.7.1.48). Catalysed by uridine kinase: Snas_2709.
- CMP => Cytidine. CMP + H2O <=> Cytidine + Orthophosphate (R00511, EC 3.1.3.5). Catalysed by 5'-nucleotidase: Snas_4270, Snas_4841, Snas_4846; 5'-nucleotidase: Snas_6302.
- Cytidine => CMP. ATP + Cytidine <=> ADP + CMP (R00513, EC 2.7.1.48). Catalysed by uridine kinase: Snas_2709.
- CMP <=> CDP. ATP + CMP <=> ADP + CDP (R00512, EC 2.7.4.25). Catalysed by CMP/dCMP kinase: Snas_4424.
- Cytidine => CMP. GTP + Cytidine <=> GDP + CMP (R00517, EC 2.7.1.48). Catalysed by uridine kinase: Snas_2709.
- Cytidine => Uridine. Cytidine + H2O <=> Uridine + Ammonia (R01878, EC 3.5.4.5). Catalysed by cytidine deaminase: Snas_1356.
- dUMP => dUDP. ATP + dUMP <=> ADP + dUDP (R02098, EC 2.7.4.9). Catalysed by dTMP kinase: Snas_0844, Snas_2353.
- dUMP => Deoxyuridine. dUMP + H2O <=> Deoxyuridine + Orthophosphate (R02102, EC 3.1.3.5). Catalysed by 5'-nucleotidase: Snas_4270, Snas_4841, Snas_4846; 5'-nucleotidase: Snas_6302.
- dCMP => Deoxycytidine. dCMP + H2O <=> Deoxycytidine + Orthophosphate (R01664, EC 3.1.3.5). Catalysed by 5'-nucleotidase: Snas_4270, Snas_4841, Snas_4846; 5'-nucleotidase: Snas_6302.
- dCMP <=> dCDP. ATP + dCMP <=> ADP + dCDP (R01665, EC 2.7.4.25). Catalysed by CMP/dCMP kinase: Snas_4424.
- Deoxycytidine => Deoxyuridine. Deoxycytidine + H2O <=> Deoxyuridine + Ammonia (R02485, EC 3.5.4.5). Catalysed by cytidine deaminase: Snas_1356.
- dCTP => dUTP. dCTP + H2O <=> dUTP + Ammonia (R02325, EC 3.5.4.13). Catalysed by dCTP deaminase: Snas_5912.
- dTMP => Thymidine. dTMP + H2O <=> Thymidine + Orthophosphate (R01569, EC 3.1.3.5). Catalysed by 5'-nucleotidase: Snas_4270, Snas_4841, Snas_4846; 5'-nucleotidase: Snas_6302.
- Thymidine <=> Thymine. Thymidine + Orthophosphate <=> Thymine + 2-Deoxy-D-ribose 1-phosphate (R01570, EC 2.4.2.4). Catalysed by thymidine phosphorylase: Snas_1357.
- dTTP => dTMP. dTTP + H2O <=> dTMP + Diphosphate (R11323, EC 3.6.1.-). Catalysed by nucleoside triphosphate pyrophosphatase: Snas_0788.
- Adenosine <=> AMP. ATP + Adenosine <=> ADP + AMP (R00185, EC 2.7.1.20). Catalysed by adenosine kinase: Snas_4145.
- Adenosine <=> Adenine. Adenosine + Orthophosphate <=> Adenine + alpha-D-Ribose 1-phosphate (R01561, EC 2.4.2.1). Catalysed by purine-nucleoside phosphorylase: Snas_6136.
- Xanthine => Xanthosine 5'-phosphate. Xanthosine 5'-phosphate + Diphosphate <=> Xanthine + 5-Phospho-alpha-D-ribose 1-diphosphate (R02142, EC 2.4.2.8). Catalysed by hypoxanthine phosphoribosyltransferase: Snas_0834.
- Xanthosine 5'-phosphate => Xanthosine. Xanthosine 5'-phosphate + H2O <=> Xanthosine + Orthophosphate (R02719, EC 3.1.3.5). Catalysed by 5'-nucleotidase: Snas_4270, Snas_4841, Snas_4846; 5'-nucleotidase: Snas_6302.
- Xanthosine <=> Xanthine. Xanthosine + Orthophosphate <=> Xanthine + alpha-D-Ribose 1-phosphate (R02297, EC 2.4.2.1). Catalysed by purine-nucleoside phosphorylase: Snas_6136.
- UTP => UMP. UTP + H2O <=> UMP + Diphosphate (R00662, EC 3.6.1.-). Catalysed by nucleoside triphosphate pyrophosphatase: Snas_0788.
- CTP => CMP. CTP + H2O <=> CMP + Diphosphate (R00515, EC 3.6.1.-). Catalysed by nucleoside triphosphate pyrophosphatase: Snas_0788.
- XTP => Xanthosine 5'-phosphate. XTP + H2O <=> Xanthosine 5'-phosphate + Diphosphate (R02720, EC 3.6.1.66). Catalysed by XTP/dITP diphosphohydrolase: Snas_1545.
- dIDP <=> dITP. ATP + dIDP <=> ADP + dITP (R03530, EC 2.7.4.6). Catalysed by nucleoside-diphosphate kinase: Snas_0684.
- dITP => 2'-Deoxyinosine 5'-phosphate. dITP + H2O <=> 2'-Deoxyinosine 5'-phosphate + Diphosphate (R03531, EC 3.6.1.66). Catalysed by XTP/dITP diphosphohydrolase: Snas_1545.
- 2'-Deoxyinosine 5'-phosphate => Deoxyinosine. 2'-Deoxyinosine 5'-phosphate + H2O <=> Deoxyinosine + Orthophosphate (R12958, EC 3.1.3.5). Catalysed by 5'-nucleotidase: Snas_4270, Snas_4841, Snas_4846; 5'-nucleotidase: Snas_6302.
- Deoxyinosine <=> Hypoxanthine. Deoxyinosine + Orthophosphate <=> Hypoxanthine + 2-Deoxy-D-ribose 1-phosphate (R02748, EC 2.4.2.1). Catalysed by purine-nucleoside phosphorylase: Snas_6136.
- IDP <=> ITP. ATP + IDP <=> ADP + ITP (R00722, EC 2.7.4.6). Catalysed by nucleoside-diphosphate kinase: Snas_0684.
- dAMP <=> dADP. ATP + dAMP <=> ADP + dADP (R01547, EC 2.7.4.3). Catalysed by adenylate kinase: Snas_1207.
- dAMP => Deoxyadenosine. dAMP + H2O <=> Deoxyadenosine + Orthophosphate (R02088, EC 3.1.3.5). Catalysed by 5'-nucleotidase: Snas_4270, Snas_4841, Snas_4846; 5'-nucleotidase: Snas_6302.
- Deoxyadenosine => Deoxyinosine. Deoxyadenosine + H2O <=> Deoxyinosine + Ammonia (R02556, EC 3.5.4.4). Catalysed by adenosine deaminase: Snas_1362, Snas_4085.
- Deoxyadenosine <=> Adenine. Deoxyadenosine + Orthophosphate <=> Adenine + 2-Deoxy-D-ribose 1-phosphate (R02557, EC 2.4.2.1). Catalysed by purine-nucleoside phosphorylase: Snas_6136.

Modules complete in this genome
- Adenine ribonucleotide biosynthesis, IMP => ADP,ATP (M00049)
- Guanine ribonucleotide biosynthesis, IMP => GDP,GTP (M00050)
- Pyrimidine ribonucleotide biosynthesis, UMP => UDP/UTP,CDP/CTP (M00052)
- Deoxyribonucleotide biosynthesis, ADP/GDP/CDP/UDP => dATP/dGTP/dCTP/dUTP (M00053)
- Pyrimidine deoxyribonucleotide biosynthesis, UDP => dTTP (M00938)
